# Metabolic pathways - Tenericutes bacterium MZ-XQ (part 4 of 4)
KEGG pathway tbz01100
Organism: Tenericutes bacterium MZ-XQ (Prokaryotes > Bacteria > Mycoplasmatota > unclassified Tenericutes)
Genes are placed on KEGG's reference pathway by orthology. The organism may not use every step.

## Further reactions
Indole <=> L-Tryptophan. L-Serine + Indole <=> L-Tryptophan + H2O (R00674, EC 4.2.1.20). Catalysed by tryptophan synthase beta chain: BK011_07675.
O-Phospho-L-serine <=> L-Cysteine. O-Phospho-L-serine + Hydrogen sulfide <=> L-Cysteine + Orthophosphate (R07274, EC 2.5.1.47). Catalysed by cysteine synthase: BK011_04670, BK011_09985.
Thymine <=> Thymidine. Thymidine + Orthophosphate <=> Thymine + 2-Deoxy-D-ribose 1-phosphate (R01570, EC 2.4.2.2). Catalysed by pyrimidine-nucleoside phosphorylase: deoA.
Thymidine <=> dTMP. ATP + Thymidine <=> ADP + dTMP (R01567, EC 2.7.1.21). Catalysed by thymidine kinase: BK011_00920.
dTTP <=> dTMP. dTTP + H2O <=> dTMP + Diphosphate (R11323, EC 3.6.1.-). Catalysed by nucleoside triphosphate pyrophosphatase: BK011_00780.
Thymidine <=> dTMP. dTMP + H2O <=> Thymidine + Orthophosphate (R01569, EC 3.1.3.5). Catalysed by 5'/3'-nucleotidase: BK011_05740.
Biotin <=> Biotinyl-5'-AMP. ATP + Biotin <=> Diphosphate + Biotinyl-5'-AMP (R01074, EC 6.3.4.15). Catalysed by BirA family transcriptional regulator, biotin operon repressor / biotin---[acetyl-CoA-carboxylase] ligase: BK011_02610, BK011_03410.
Biotinyl-5'-AMP <=> Holo-[carboxylase]. Biotinyl-5'-AMP + Apo-[carboxylase] <=> AMP + Holo-[carboxylase] (R05145, EC 6.3.4.15). Catalysed by BirA family transcriptional regulator, biotin operon repressor / biotin---[acetyl-CoA-carboxylase] ligase: BK011_02610, BK011_03410.
Starch <=> Dextrin. Starch <=> Dextrin + Maltose (R02112, EC 3.2.1.1, 3.2.1.133). Catalysed by alpha-amylase: BK011_07515; cyclomaltodextrinase / maltogenic alpha-amylase / neopullulanase: BK011_07390, BK011_07410, BK011_09645.
Cyclomaltodextrin <=> Maltodextrin. Cyclomaltodextrin + H2O <=> Maltodextrin (R03122, EC 3.2.1.54). Catalysed by cyclomaltodextrinase / maltogenic alpha-amylase / neopullulanase: BK011_07390, BK011_07410, BK011_09645.
Maltodextrin <=> Maltose. Maltodextrin + H2O <=> Maltose (R11262, EC 3.2.1.1, 3.2.1.133). Catalysed by alpha-amylase: BK011_07515; cyclomaltodextrinase / maltogenic alpha-amylase / neopullulanase: BK011_07390, BK011_07410, BK011_09645.
Maltose <=> D-Glucose. Amylose + n D-Glucose <=> n Maltose (R05196, EC 2.4.1.25). Catalysed by 4-alpha-glucanotransferase: BK011_07380.
Tetrahydrobiopterin <=> 7,8-Dihydrobiopterin. Tetrahydrobiopterin + NADP+ <=> 7,8-Dihydrobiopterin + NADPH + H+ (R11765, EC 1.5.1.3). Catalysed by dihydrofolate reductase: BK011_05665.
Naringenin <=> Naringenin 7-O-beta-D-glucoside. Naringenin 7-O-beta-D-glucoside + H2O <=> Naringenin + beta-D-Glucose (R13081, EC 3.2.1.21). Catalysed by beta-glucosidase: BK011_00235, BK011_00800, BK011_09360.
(S)-4-Hydroxymandelonitrile <=> Dhurrin. Dhurrin + H2O <=> (S)-4-Hydroxymandelonitrile + beta-D-Glucose (R10035, EC 3.2.1.21). Catalysed by beta-glucosidase: BK011_00235, BK011_00800, BK011_09360.
3-Dehydrosphinganine <=> Oxidized ceramide. 3-Dehydrosphinganine + Acyl-CoA <=> Oxidized ceramide + CoA (R13552, EC 2.3.1.-). Catalysed by bacterial ceramide synthase: BK011_01975.
N-Acylsphingosine <=> Glucosylceramide. Glucosylceramide + H2O <=> D-Glucose + N-Acylsphingosine (R01498, EC 3.2.1.45). Catalysed by glucosylceramidase: BK011_06430.
Propanoate <=> Propanoyl phosphate. ATP + Propanoate <=> ADP + Propanoyl phosphate (R01353, EC 2.7.2.1). Catalysed by acetate kinase: BK011_02905.
D-Tagatose 6-phosphate <=> D-Tagatose 1,6-bisphosphate. D-Tagatose 6-phosphate + ATP <=> D-Tagatose 1,6-bisphosphate + ADP (R03236, EC 2.7.1.11). Catalysed by 6-phosphofructokinase 1: BK011_04805; ATP-dependent phosphofructokinase / diphosphate-dependent phosphofructokinase: BK011_04810.
D-Tagatose 6-phosphate <=> D-Tagatose 1,6-bisphosphate. CTP + D-Tagatose 6-phosphate <=> CDP + D-Tagatose 1,6-bisphosphate (R03237, EC 2.7.1.11). Catalysed by 6-phosphofructokinase 1: BK011_04805.
D-Tagatose 6-phosphate <=> D-Tagatose 1,6-bisphosphate. UTP + D-Tagatose 6-phosphate <=> UDP + D-Tagatose 1,6-bisphosphate (R03238, EC 2.7.1.11). Catalysed by 6-phosphofructokinase 1: BK011_04805.
D-Tagatose 6-phosphate <=> D-Tagatose 1,6-bisphosphate. ITP + D-Tagatose 6-phosphate <=> IDP + D-Tagatose 1,6-bisphosphate (R03239, EC 2.7.1.11). Catalysed by 6-phosphofructokinase 1: BK011_04805.
myo-Inositol 4-phosphate <=> myo-Inositol. myo-Inositol 4-phosphate + H2O <=> myo-Inositol + Orthophosphate (R01186, EC 3.1.3.25). Catalysed by myo-inositol-1(or 4)-monophosphatase: BK011_02125.
4-Aminobutyraldehyde <=> 4-Aminobutanoate. 4-Aminobutyraldehyde + NADP+ + H2O <=> 4-Aminobutanoate + NADPH + H+ (R01986, EC 1.2.1.3). Catalysed by aldehyde dehydrogenase (NAD+): BK011_10045.
4-Aminobutyraldehyde <=> 4-Aminobutanoate. 4-Aminobutyraldehyde + NAD+ + H2O <=> 4-Aminobutanoate + NADH + H+ (R02549, EC 1.2.1.3). Catalysed by aldehyde dehydrogenase (NAD+): BK011_10045.
Putrescine <=> N-Acetylputrescine. Acetyl-CoA + Putrescine <=> CoA + N-Acetylputrescine (R01154, EC 2.3.1.57). Catalysed by diamine N-acetyltransferase: BK011_02675, BK011_05865.
Agmatine <=> N1-[(S)-3-amino-3-carboxypropyl]agmatine. N1-[(S)-3-amino-3-carboxypropyl]agmatine + NADP+ + H2O <=> Agmatine + L-Aspartate 4-semialdehyde + NADPH + H+ (R13291, EC 1.5.1.55). Catalysed by carboxyaminopropylagmatine dehydrogenase: BK011_09035.
N1-[(S)-3-amino-3-carboxypropyl]agmatine <=> N1-(3-Aminopropyl)agmatine. N1-[(S)-3-amino-3-carboxypropyl]agmatine <=> N1-(3-Aminopropyl)agmatine + CO2 (R13284, EC 4.1.1.127). Catalysed by carboxyaminopropylagmatine decarboxylase: BK011_09040.
5-Hydroxy-N-formylkynurenine <=> 5-Hydroxykynurenine. 5-Hydroxy-N-formylkynurenine + H2O <=> 5-Hydroxykynurenine + Formate (R04911, EC 3.5.1.9). Catalysed by arylformamidase: BK011_03480.
3,4-Dihydroxymandelaldehyde <=> 3,4-Dihydroxyphenylethyleneglycol. 3,4-Dihydroxyphenylethyleneglycol + NAD+ <=> 3,4-Dihydroxymandelaldehyde + NADH + H+ (R04880, EC 1.1.1.1). Catalysed by acetaldehyde dehydrogenase / alcohol dehydrogenase: BK011_05395.
L-Glutamate 5-semialdehyde <=> L-Glutamate. L-Glutamate 5-semialdehyde + NAD+ + H2O <=> L-Glutamate + NADH + H+ (R00245, EC 1.2.1.88). Catalysed by 1-pyrroline-5-carboxylate dehydrogenase: BK011_03285.
3'-Phosphoadenylyl sulfate <=> Adenylyl sulfate. 3'-Phosphoadenylyl sulfate + H2O <=> Adenylyl sulfate + Orthophosphate (R00508, EC 3.1.3.7). Catalysed by bifunctional oligoribonuclease and PAP phosphatase NrnA: BK011_10420, BK011_10425.
Lactose <=> alpha-D-Glucose + D-Galactose. Lactose + H2O <=> alpha-D-Glucose + D-Galactose (R01678, EC 3.2.1.23). Catalysed by beta-galactosidase: BK011_00795.
Raffinose <=> Sucrose. Raffinose + H2O <=> D-Galactose + Sucrose (R01103, EC 3.2.1.22). Catalysed by alpha-galactosidase: BK011_00790.
Melibiose <=> D-Glucose. Melibiose + H2O <=> D-Galactose + D-Glucose (R01101, EC 3.2.1.22). Catalysed by alpha-galactosidase: BK011_00790.
D-Gal alpha 1->6D-Gal alpha 1->6D-Glucose <=> D-Galactose. D-Gal alpha 1->6D-Gal alpha 1->6D-Glucose + H2O <=> D-Galactose + Melibiose (R05549, EC 3.2.1.22). Catalysed by alpha-galactosidase: BK011_00790.
Raffinose <=> Stachyose. Stachyose + H2O <=> Raffinose + D-Galactose (R03634, EC 3.2.1.22). Catalysed by alpha-galactosidase: BK011_00790.
sn-Glycerol 3-phosphate <=> Glycerone phosphate. sn-Glycerol 3-phosphate + NAD+ <=> Glycerone phosphate + NADH + H+ (R00842, EC 1.1.1.94). Catalysed by glycerol-3-phosphate dehydrogenase (NAD(P)+): BK011_06565.
sn-Glycerol 3-phosphate <=> Glycerone phosphate. sn-Glycerol 3-phosphate + NADP+ <=> Glycerone phosphate + NADPH + H+ (R00844, EC 1.1.1.94). Catalysed by glycerol-3-phosphate dehydrogenase (NAD(P)+): BK011_06565.
sn-Glycerol 3-phosphate <=> Glycerol. ATP + Glycerol <=> ADP + sn-Glycerol 3-phosphate (R00847, EC 2.7.1.30). Catalysed by glycerol kinase: BK011_06045.
sn-Glycerol 3-phosphate <=> Glycerone phosphate. sn-Glycerol 3-phosphate + FAD <=> Glycerone phosphate + FADH2 (R00848, EC 1.1.5.3). Catalysed by glycerol-3-phosphate dehydrogenase: BK011_06030.
sn-Glycerol 3-phosphate <=> 1-Acyl-sn-glycerol 3-phosphate. Acyl phosphate + sn-Glycerol 3-phosphate <=> 1-Acyl-sn-glycerol 3-phosphate + Orthophosphate (R12241, EC 2.3.1.275). Catalysed by acyl phosphate:glycerol-3-phosphate acyltransferase: BK011_05185.
1,2-Diacyl-sn-glycerol <=> Phosphatidate. ATP + 1,2-Diacyl-sn-glycerol <=> ADP + Phosphatidate (R02240, EC 2.7.1.107). Catalysed by diacylglycerol kinase (ATP): BK011_09770.
Diglucosyldiacylglycerol <=> Glycerophosphoglycoglycerolipid. Phosphatidylglycerol + Diglucosyldiacylglycerol <=> 1,2-Diacyl-sn-glycerol + Glycerophosphoglycoglycerolipid (R05081, EC 2.7.8.20). Catalysed by lipoteichoic acid synthase: BK011_00050.
1,2-Diacyl-sn-glycerol <=> 1,2-Diacyl-3-alpha-D-glucosyl-sn-glycerol. UDP-glucose + 1,2-Diacyl-sn-glycerol <=> UDP + 1,2-Diacyl-3-alpha-D-glucosyl-sn-glycerol (R10850, EC 2.4.1.337). Catalysed by 1,2-diacylglycerol 3-alpha-glucosyltransferase: BK011_07080.
alpha-Kojibiosyldiacylglycerol <=> Glycerophosphoglycoglycerolipid. Phosphatidylglycerol + alpha-Kojibiosyldiacylglycerol <=> 1,2-Diacyl-sn-glycerol + Glycerophosphoglycoglycerolipid (R10849, EC 2.7.8.20). Catalysed by lipoteichoic acid synthase: BK011_00050.
N-Acetyl-D-glucosamine 6-phosphate <=> N-Acetylmuramic acid 6-phosphate. (R)-Lactate + N-Acetyl-D-glucosamine 6-phosphate <=> N-Acetylmuramic acid 6-phosphate + H2O (R08555, EC 4.2.1.126). Catalysed by N-acetylmuramic acid 6-phosphate etherase: BK011_10195.
Lactosylceramide <=> Globotriaosylceramide. H2O + Globotriaosylceramide <=> D-Galactose + Lactosylceramide (R05961, EC 3.2.1.22). Catalysed by alpha-galactosidase: BK011_00790.
Globotriaosylceramide <=> Globoside. H2O + Globoside <=> N-Acetyl-D-galactosamine + Globotriaosylceramide (R05963, EC 3.2.1.52). Catalysed by hexosaminidase: BK011_02055.
GM3 <=> GM2. GM2 + H2O <=> GM3 + N-Acetyl-D-galactosamine (R06004, EC 3.2.1.52). Catalysed by hexosaminidase: BK011_02055.
CDP-diacylglycerol <=> Phosphatidylglycerophosphate. CDP-diacylglycerol + sn-Glycerol 3-phosphate <=> CMP + Phosphatidylglycerophosphate (R01801, EC 2.7.8.5). Catalysed by CDP-diacylglycerol---glycerol-3-phosphate 3-phosphatidyltransferase: BK011_04160.
Phosphatidylglycerophosphate <=> Phosphatidylglycerol. Phosphatidylglycerophosphate + H2O <=> Phosphatidylglycerol + Orthophosphate (R02029, EC 3.1.3.27). Catalysed by phosphatidylglycerophosphatase: BK011_04210.
Cardiolipin <=> Phosphatidylglycerol. 2 Phosphatidylglycerol <=> Cardiolipin + Glycerol (R07390, EC 2.7.8.-). Catalysed by cardiolipin synthase A/B: BK011_02930.
D-Glucose 6-phosphate <=> D-Glucose. ATP + D-Glucose <=> ADP + D-Glucose 6-phosphate (R00299, EC 2.7.1.2). Catalysed by glucokinase: BK011_01070.
D-Glucose 6-phosphate <=> D-Fructose 6-phosphate (R00771, EC 5.3.1.9). Catalysed by glucose-6-phosphate isomerase: BK011_00210.
D-Ornithine <=> (2R,4S)-2,4-Diaminopentanoate (R02461, EC 5.4.3.5). Catalysed by D-ornithine 4,5-aminomutase subunit beta: BK011_05580; D-ornithine 4,5-aminomutase subunit alpha: BK011_05585.
(2R,4S)-2,4-Diaminopentanoate <=> 2-Amino-4-oxopentanoic acid. (2R,4S)-2,4-Diaminopentanoate + H2O + NAD+ <=> 2-Amino-4-oxopentanoic acid + Ammonia + NADH + H+ (R04200, EC 1.4.1.12, 1.4.1.26). Catalysed by 2,4-diaminopentanoate dehydrogenase: BK011_05600.
(2R,4S)-2,4-Diaminopentanoate <=> 2-Amino-4-oxopentanoic acid. (2R,4S)-2,4-Diaminopentanoate + NADP+ + H2O <=> 2-Amino-4-oxopentanoic acid + NADPH + Ammonia + H+ (R04201, EC 1.4.1.12). Catalysed by 2,4-diaminopentanoate dehydrogenase: BK011_05600.
Lactosylceramide <=> Glucosylceramide. Lactosylceramide + H2O <=> Glucosylceramide + D-Galactose (R03355, EC 3.2.1.23). Catalysed by beta-galactosidase: BK011_00795.
Lactosylceramide sulfate <=> Gangliotriaosylceramide-II3 sulfate. Gangliotriaosylceramide-II3 sulfate + H2O <=> Lactosylceramide sulfate + N-Acetyl-D-galactosamine (R12963, EC 3.2.1.52). Catalysed by hexosaminidase: BK011_02055.
Glutathione <=> Cys-Gly. Glutathione + H2O <=> Cys-Gly + L-Glutamate (R00494, EC 3.4.19.13). Catalysed by gamma-glutamyltranspeptidase / glutathione hydrolase: BK011_03500.
Glutathione <=> (5-L-Glutamyl)-L-amino acid. Glutathione + L-Amino acid <=> Cys-Gly + (5-L-Glutamyl)-L-amino acid (R01262, EC 2.3.2.2). Catalysed by gamma-glutamyltranspeptidase / glutathione hydrolase: BK011_03500.
R-S-Glutathione <=> R-S-Cysteinylglycine. R-S-Glutathione + H2O <=> R-S-Cysteinylglycine + L-Glutamate (R03916, EC 2.3.2.2). Catalysed by gamma-glutamyltranspeptidase / glutathione hydrolase: BK011_03500.
Glutathione disulfide <=> Glutathione. Hydrogen peroxide + 2 Glutathione <=> Glutathione disulfide + 2 H2O (R00274, EC 1.11.1.9). Catalysed by glutathione peroxidase: BK011_03720.
L-Asparagine <=> L-Aspartate. L-Asparagine + H2O <=> L-Aspartate + Ammonia (R00485, EC 3.5.1.1). Catalysed by L-asparaginase: BK011_05300.
ITP <=> IMP. ITP + H2O <=> IMP + Diphosphate (R00720, EC 3.6.1.66). Catalysed by XTP/dITP diphosphohydrolase: BK011_06545.
Ethanol <=> Acetaldehyde. Ethanol + NAD+ <=> Acetaldehyde + NADH + H+ (R00754, EC 1.1.1.1). Catalysed by acetaldehyde dehydrogenase / alcohol dehydrogenase: BK011_05395.
ADP-ribose <=> D-Ribose 5-phosphate. ADP-ribose + H2O <=> AMP + D-Ribose 5-phosphate (R01054, EC 3.6.1.13, 3.6.1.-). Catalysed by ADP-ribose diphosphatase: BK011_03275.
Butanal <=> Butanoyl-CoA. Butanal + CoA + NAD+ <=> Butanoyl-CoA + NADH + H+ (R01172, EC 1.2.1.10). Catalysed by acetaldehyde dehydrogenase / alcohol dehydrogenase: BK011_05395.
2-Oxosuccinamate <=> Oxaloacetate. 2-Oxosuccinamate + H2O <=> Oxaloacetate + Ammonia (R00348, EC 3.5.1.3). Catalysed by omega-amidase: BK011_04680.
Cob(I)alamin <=> Cobamide coenzyme. ATP + Cob(I)alamin <=> Triphosphate + Cobamide coenzyme (R01492, EC 2.5.1.17). Catalysed by cob(I)alamin adenosyltransferase: BK011_05605.
Deoxycytidine <=> dCMP. dCMP + H2O <=> Deoxycytidine + Orthophosphate (R01664, EC 3.1.3.5). Catalysed by 5'/3'-nucleotidase: BK011_05740.
Butanoylphosphate <=> Butanoic acid. ATP + Butanoic acid <=> ADP + Butanoylphosphate (R01688, EC 2.7.2.7). Catalysed by butyrate kinase: BK011_09955.
Butanoic acid <=> Butanoyl-CoA. Butanoyl-CoA + Acetate <=> Butanoic acid + Acetyl-CoA (R01179, EC 2.8.3.8). Catalysed by acetate CoA/acetoacetate CoA-transferase alpha subunit: BK011_09810; acetate CoA/acetoacetate CoA-transferase beta subunit: BK011_09805.
(R)-S-Lactoylglutathione <=> (R)-Lactate. (R)-S-Lactoylglutathione + H2O <=> Glutathione + (R)-Lactate (R01736, EC 3.1.2.6). Catalysed by hydroxyacylglutathione hydrolase: BK011_04675, BK011_06270.
Imidazole-4-acetaldehyde <=> Imidazole-4-acetate. Imidazole-4-acetaldehyde + NAD+ + H2O <=> Imidazole-4-acetate + NADH + H+ (R04065, EC 1.2.1.3). Catalysed by aldehyde dehydrogenase (NAD+): BK011_10045.
(S)-Lactaldehyde <=> Methylglyoxal. (S)-Lactaldehyde + NADP+ <=> Methylglyoxal + NADPH + H+ (R02260, EC 1.1.1.283). Catalysed by methylglyoxal/glyoxal reductase: BK011_05095.
Nicotinamide-beta-riboside <=> Nicotinamide. Nicotinamide-beta-riboside + Orthophosphate <=> Nicotinamide + alpha-D-Ribose 1-phosphate (R02294, EC 2.4.2.1). Catalysed by purine-nucleoside phosphorylase: BK011_08760; purine-nucleoside phosphorylase: BK011_05720, BK011_08020.
Nicotinamide-beta-riboside <=> Nicotinamide D-ribonucleotide. Nicotinamide D-ribonucleotide + H2O <=> Nicotinamide-beta-riboside + Orthophosphate (R02323, EC 3.1.3.5). Catalysed by 5'/3'-nucleotidase: BK011_05740.
Nicotinamide D-ribonucleotide <=> NAD+. ATP + Nicotinamide D-ribonucleotide <=> Diphosphate + NAD+ (R00137, EC 2.7.7.18). Catalysed by nicotinate-nucleotide adenylyltransferase: BK011_06200.
Nicotinamide D-ribonucleotide <=> Nicotinate D-ribonucleotide. Nicotinamide D-ribonucleotide + H2O <=> Nicotinate D-ribonucleotide + Ammonia (R02322, EC 3.5.1.42). Catalysed by nicotinamide-nucleotide amidase: BK011_01595.
Deoxycytidine <=> Deoxyuridine. Deoxycytidine + H2O <=> Deoxyuridine + Ammonia (R02485, EC 3.5.4.5). Catalysed by cytidine deaminase: BK011_04635, BK011_08030.
Deoxyuridine <=> dUMP. ATP + Deoxyuridine <=> ADP + dUMP (R02099, EC 2.7.1.21). Catalysed by thymidine kinase: BK011_00920.
Deoxyuridine <=> dUMP. dUMP + H2O <=> Deoxyuridine + Orthophosphate (R02102, EC 3.1.3.5). Catalysed by 5'/3'-nucleotidase: BK011_05740.
Deoxyuridine <=> Uracil. Deoxyuridine + Orthophosphate <=> Uracil + 2-Deoxy-D-ribose 1-phosphate (R02484, EC 2.4.2.2, 2.4.2.1). Catalysed by pyrimidine-nucleoside phosphorylase: deoA; purine-nucleoside phosphorylase: BK011_08760; purine-nucleoside phosphorylase: BK011_05720, BK011_08020.
beta-D-Fructose 6-phosphate <=> alpha-D-Glucose 6-phosphate. alpha-D-Glucose 6-phosphate <=> beta-D-Fructose 6-phosphate (R02740, EC 5.3.1.9). Catalysed by glucose-6-phosphate isomerase: BK011_00210.
2-Deoxy-D-ribose 1-phosphate <=> 2-Deoxy-D-ribose 5-phosphate (R02749, EC 5.4.2.7). Catalysed by phosphopentomutase: BK011_05310.
2-Deoxy-D-ribose 5-phosphate <=> D-Glyceraldehyde 3-phosphate. 2-Deoxy-D-ribose 5-phosphate <=> D-Glyceraldehyde 3-phosphate + Acetaldehyde (R01066, EC 4.1.2.4). Catalysed by deoxyribose-phosphate aldolase: BK011_05725.
3-Oxoacyl-[acyl-carrier protein] <=> (3R)-3-Hydroxyacyl-[acyl-carrier protein]. (3R)-3-Hydroxyacyl-[acyl-carrier protein] + NADP+ <=> 3-Oxoacyl-[acyl-carrier protein] + NADPH + H+ (R02767, EC 1.1.1.100). Catalysed by 3-oxoacyl-[acyl-carrier protein] reductase: BK011_03425, BK011_05250.
(3R)-3-Hydroxyacyl-[acyl-carrier protein] <=> trans-2,3-Dehydroacyl-[acyl-carrier protein]. (3R)-3-Hydroxyacyl-[acyl-carrier protein] <=> trans-2,3-Dehydroacyl-[acyl-carrier protein] + H2O (R10208, EC 4.2.1.59). Catalysed by 3-hydroxyacyl-[acyl-carrier-protein] dehydratase: BK011_03415.
XTP <=> Xanthosine 5'-phosphate. XTP + H2O <=> Xanthosine 5'-phosphate + Diphosphate (R02720, EC 3.6.1.66). Catalysed by XTP/dITP diphosphohydrolase: BK011_06545.
Pantetheine <=> Pantetheine 4'-phosphate. ATP + Pantetheine <=> ADP + Pantetheine 4'-phosphate (R02971, EC 2.7.1.33). Catalysed by type III pantothenate kinase: BK011_05110.
3-Mercaptolactate <=> Mercaptopyruvate. 3-Mercaptolactate + NAD+ <=> Mercaptopyruvate + NADH + H+ (R03104, EC 1.1.1.27). Catalysed by L-lactate dehydrogenase: BK011_05915.
4-Trimethylammoniobutanal <=> 4-Trimethylammoniobutanoate. 4-Trimethylammoniobutanal + NAD+ + H2O <=> 4-Trimethylammoniobutanoate + NADH + H+ (R03283, EC 1.2.1.3). Catalysed by aldehyde dehydrogenase (NAD+): BK011_10045.
2',3'-Cyclic AMP <=> 3'-AMP. 2',3'-Cyclic AMP + H2O <=> 3'-AMP (R03537, EC 3.1.4.16). Catalysed by 2',3'-cyclic-nucleotide 2'-phosphodiesterase / 3'-nucleotidase: BK011_09945; 2',3'-cyclic-nucleotide 2'-phosphodiesterase: BK011_04115.
3'-AMP <=> Adenosine. 3'-AMP + H2O <=> Adenosine + Orthophosphate (R01562, EC 3.1.3.6). Catalysed by 2',3'-cyclic-nucleotide 2'-phosphodiesterase / 3'-nucleotidase: BK011_09945; 5'/3'-nucleotidase: BK011_05740.
2',3'-Cyclic UMP <=> 3'-UMP. 2',3'-Cyclic UMP + H2O <=> 3'-UMP (R03538, EC 3.1.4.16). Catalysed by 2',3'-cyclic-nucleotide 2'-phosphodiesterase / 3'-nucleotidase: BK011_09945; 2',3'-cyclic-nucleotide 2'-phosphodiesterase: BK011_04115.
3'-UMP <=> Uridine. 3'-UMP + H2O <=> Uridine + Orthophosphate (R01877, EC 3.1.3.6). Catalysed by 2',3'-cyclic-nucleotide 2'-phosphodiesterase / 3'-nucleotidase: BK011_09945; 5'/3'-nucleotidase: BK011_05740.
Carbamate <=> Carbamoyl phosphate. ATP + Carbamate <=> ADP + Carbamoyl phosphate (R01395, EC 2.7.2.2). Catalysed by carbamate kinase: BK011_05555.
D-Allose 6-phosphate <=> D-Allulose 6-phosphate (R09030, EC 5.3.1.6). Catalysed by ribose 5-phosphate isomerase B: BK011_01830.
L-Selenocysteine <=> L-Alanine + Hydrogen selenide. L-Selenocysteine + Reduced acceptor <=> Hydrogen selenide + L-Alanine + Acceptor (R03599, EC 4.4.1.16). Catalysed by cysteine desulfurase / selenocysteine lyase: BK011_08430.
Glutaminyl-tRNA <=> L-Glutamine. ATP + L-Glutamine + tRNA(Gln) <=> AMP + Diphosphate + Glutaminyl-tRNA (R03652, EC 6.1.1.18). Catalysed by glutaminyl-tRNA synthetase: BK011_00265.
L-Glutamyl-tRNA(Gln) <=> L-Glutamate. ATP + L-Glutamate + tRNA(Gln) <=> AMP + Diphosphate + L-Glutamyl-tRNA(Gln) (R03651, EC 6.1.1.24). Catalysed by nondiscriminating glutamyl-tRNA synthetase: BK011_01405.
2',3'-Cyclic CMP <=> 3'-CMP. 2',3'-Cyclic CMP + H2O <=> 3'-CMP (R03929, EC 3.1.4.16). Catalysed by 2',3'-cyclic-nucleotide 2'-phosphodiesterase / 3'-nucleotidase: BK011_09945; 2',3'-cyclic-nucleotide 2'-phosphodiesterase: BK011_04115.
3'-CMP <=> Cytidine. 3'-CMP + H2O <=> Cytidine + Orthophosphate (R02370, EC 3.1.3.6). Catalysed by 2',3'-cyclic-nucleotide 2'-phosphodiesterase / 3'-nucleotidase: BK011_09945; 5'/3'-nucleotidase: BK011_05740.
Globoside <=> alpha-D-Galactosyl-(1->4)-beta-D-galactosyl-(1->4)-beta-D-glucosyl-(1<->1)-ceramide. alpha-D-Galactosyl-(1->4)-beta-D-galactosyl-(1->4)-beta-D-glucosyl-(1<->1)-ceramide + N-Acetyl-D-galactosamine <=> Globoside + H2O (R04184, EC 3.2.1.52). Catalysed by hexosaminidase: BK011_02055.
alpha-D-Galactosyl-(1->4)-beta-D-galactosyl-(1->4)-beta-D-glucosyl-(1<->1)-ceramide <=> Lactosylceramide. alpha-D-Galactosyl-(1->4)-beta-D-galactosyl-(1->4)-beta-D-glucosyl-(1<->1)-ceramide + H2O <=> D-Galactose + Lactosylceramide (R03618, EC 3.2.1.22). Catalysed by alpha-galactosidase: BK011_00790.
N-Acetyl-D-galactosaminyl-(N-acetylneuraminyl)-D-galactosyl-D-glucosylceramide <=> GM3. N-Acetyl-D-galactosaminyl-(N-acetylneuraminyl)-D-galactosyl-D-glucosylceramide + H2O <=> GM3 + N-Acetyl-D-galactosamine (R04586, EC 3.2.1.52). Catalysed by hexosaminidase: BK011_02055.
5-Hydroxyindoleacetaldehyde <=> 5-Hydroxyindoleacetate. 5-Hydroxyindoleacetaldehyde + NAD+ + H2O <=> 5-Hydroxyindoleacetate + H+ + NADH (R04903, EC 1.2.1.3). Catalysed by aldehyde dehydrogenase (NAD+): BK011_10045.
L-Selenomethionine <=> Selenomethionyl-tRNA(Met). ATP + L-Selenomethionine + tRNA(Met) <=> AMP + Diphosphate + Selenomethionyl-tRNA(Met) (R04773, EC 6.1.1.10). Catalysed by methionyl-tRNA synthetase: BK011_01330.
GA2 <=> Lactosylceramide. GA2 + H2O <=> Lactosylceramide + N-Acetyl-D-galactosamine (R03492, EC 3.2.1.52). Catalysed by hexosaminidase: BK011_02055.
2',3'-Cyclic GMP <=> Guanosine 3'-phosphate. 2',3'-Cyclic GMP + H2O <=> Guanosine 3'-phosphate (R05135, EC 3.1.4.16). Catalysed by 2',3'-cyclic-nucleotide 2'-phosphodiesterase / 3'-nucleotidase: BK011_09945; 2',3'-cyclic-nucleotide 2'-phosphodiesterase: BK011_04115.
Guanosine 3'-phosphate <=> Guanosine. Guanosine 3'-phosphate + H2O <=> Guanosine + Orthophosphate (R02148, EC 3.1.3.6). Catalysed by 2',3'-cyclic-nucleotide 2'-phosphodiesterase / 3'-nucleotidase: BK011_09945; 5'/3'-nucleotidase: BK011_05740.
trans-3-Chloroacrylic acid <=> trans-3-Chloroallyl aldehyde. trans-3-Chloroallyl aldehyde + H2O <=> trans-3-Chloroacrylic acid + 2 H+ (R05237, EC 1.2.1.3). Catalysed by aldehyde dehydrogenase (NAD+): BK011_10045.
trans-3-Chloroallyl aldehyde <=> trans-3-Chloro-2-propene-1-ol. trans-3-Chloro-2-propene-1-ol + NAD+ <=> trans-3-Chloroallyl aldehyde + NADH + H+ (R05233, EC 1.1.1.1). Catalysed by acetaldehyde dehydrogenase / alcohol dehydrogenase: BK011_05395.
cis-3-Chloroacrylic acid <=> cis-3-Chloroallyl aldehyde. cis-3-Chloroallyl aldehyde + H2O <=> cis-3-Chloroacrylic acid + 2 H+ (R05238, EC 1.2.1.3). Catalysed by aldehyde dehydrogenase (NAD+): BK011_10045.
cis-3-Chloroallyl aldehyde <=> cis-3-Chloro-2-propene-1-ol. cis-3-Chloro-2-propene-1-ol + NAD+ <=> cis-3-Chloroallyl aldehyde + NADH + H+ (R05234, EC 1.1.1.1). Catalysed by acetaldehyde dehydrogenase / alcohol dehydrogenase: BK011_05395.
Chloroacetic acid <=> Chloroacetaldehyde. Chloroacetaldehyde + NAD+ + H2O <=> Chloroacetic acid + NADH + H+ (R05286, EC 1.2.1.3). Catalysed by aldehyde dehydrogenase (NAD+): BK011_10045.
4-Chlorocatechol <=> 5-Chloro-2-hydroxymuconic semialdehyde. 4-Chlorocatechol + Oxygen <=> 5-Chloro-2-hydroxymuconic semialdehyde (R05406, EC 1.13.11.2). Catalysed by catechol 2,3-dioxygenase: BK011_01465.
(R)-Lipoate <=> Lipoyl-AMP. ATP + (R)-Lipoate <=> Diphosphate + Lipoyl-AMP (R07770, EC 6.3.1.20). Catalysed by lipoate---protein ligase: BK011_06235.
Linamarin <=> Acetone cyanohydrin. Linamarin + H2O <=> Acetone cyanohydrin + beta-D-Glucose (R10040, EC 3.2.1.21). Catalysed by beta-glucosidase: BK011_00235, BK011_00800, BK011_09360.
(S)-2-Aminobutanoate <=> 2-Oxobutanoate. (S)-2-Aminobutanoate + 2-Oxoglutarate <=> 2-Oxobutanoate + L-Glutamate (R10991, EC 2.6.1.42). Catalysed by branched-chain amino acid aminotransferase: BK011_02020.
(R)-Lipoate <=> Enzyme N6-(lipoyl)lysine. ATP + (R)-Lipoate + [Lipoyl-carrier protein]-L-lysine <=> Protein N6-(lipoyl)lysine + AMP + Diphosphate (R11143, EC 6.3.1.20). Catalysed by lipoate---protein ligase: BK011_06235.
Isomaltose <=> D-Glucose. Isomaltose + H2O <=> alpha-D-Glucose + D-Glucose (R01718, EC 3.2.1.10). Catalysed by oligo-1,6-glucosidase: BK011_00785, BK011_07385.
Acyl-[acyl-carrier protein] <=> Acyl phosphate. Acyl-[acyl-carrier protein] + Orthophosphate <=> Acyl phosphate + Acyl-carrier protein (R12240, EC 2.3.1.274). Catalysed by phosphate acyltransferase: BK011_04900.
(R)-Lipoate <=> Lipoylprotein. ATP + (R)-Lipoate + Glycine cleavage system H <=> Lipoylprotein + AMP + Diphosphate (R12433, EC 6.3.1.20). Catalysed by lipoate---protein ligase: BK011_06235.
Dihydrolipoate <=> Dihydrolipoyl-AMP. ATP + Dihydrolipoate <=> Dihydrolipoyl-AMP + Diphosphate (R12434). Catalysed by lipoate---protein ligase: BK011_06235.
Daidzin <=> Daidzein. Daidzin + H2O <=> Daidzein + beta-D-Glucose (R13051, EC 3.2.1.21). Catalysed by beta-glucosidase: BK011_00235, BK011_00800, BK011_09360.
Acyl-[acyl-carrier protein] + Malonyl-[acyl-carrier protein] <=> 3-Oxoacyl-[acyl-carrier protein] + CO2 + Acyl-carrier protein (R02768, EC 2.3.1.179). Catalysed by 3-oxoacyl-[acyl-carrier-protein] synthase II: BK011_03420.

## Other genes on the map
BK011_01850: hypothetical protein [K02108]
BK011_01860: ATP synthase F0 subunit B [K02109]
BK011_01855: ATP synthase F0 subunit C [K02110]
BK011_01870: F0F1 ATP synthase subunit alpha [K02111; EC 7.1.2.2, 7.2.2.1]
BK011_01880: F0F1 ATP synthase subunit beta [K02112; EC 7.1.2.2, 7.2.2.1]
BK011_01865: ATP synthase F1 subunit delta [K02113]
BK011_01885: hypothetical protein [K02114]
BK011_01875: ATP synthase F1 subunit gamma [K02115]
BK011_04000: V-type ATP synthase subunit A [K02117; EC 7.1.2.2, 7.2.2.1]
BK011_03995: V-type ATP synthase subunit B [K02118]
BK011_04025: hypothetical protein [K02119]
BK011_03990: V-type ATP synthase subunit D [K02120]
BK011_04020: V-type ATP synthase subunit I [K02123]
BK011_04015: ATPase [K02124]
BK011_01260: hypothetical protein [K02277; EC 7.1.1.9]
BK011_10190: glucosamine-6-phosphate deaminase [K02564; EC 3.5.99.6]
BK011_07555: hypothetical protein [K15922; EC 3.2.1.199]
BK011_09290: alpha-glucosidase [K15922; EC 3.2.1.199]

## Modules complete in this genome
Cysteine biosynthesis, serine => cysteine (M00021)
Histidine biosynthesis, PRPP => histidine (M00026)
C1-unit interconversion, prokaryotes (M00140)
Histidine degradation, histidine => N-formiminoglutamate => glutamate (M00045)
Glycolysis, core module involving three-carbon compounds (M00002)
PRPP biosynthesis, ribose-5P => PRPP (M00005)
Glycolysis (Embden-Meyerhof pathway), glucose => pyruvate (M00001)
UDP-Glc biosynthesis, Glc => UDP-Glc (M00549)
Glycine cleavage system (M00621)
Galactose degradation, Leloir pathway, galactose => alpha-D-glucose-1P (M00632)
UDP-Gal biosynthesis, Gal => UDP-Gal (M00554)
F-type ATPase, prokaryotes and chloroplasts (M00157)
Phosphate acetyltransferase-acetate kinase pathway, acetyl-CoA => acetate (M00579)
Fatty acid biosynthesis, initiation (M00082)
Fatty acid biosynthesis, elongation (M00083)
Pyruvate oxidation, pyruvate => acetyl-CoA (M00307)
Glycogen degradation, glycogen => glucose-6P (M00855)
Glycogen biosynthesis, glucose-1P => glycogen/starch (M00854)
UDP-GlcNAc biosynthesis, prokaryotes, Fru-6P => UDP-GlcNAc (M00909)
Pyridoxal phosphate biosynthesis, R5P + glyceraldehyde-3P + glutamine => pyridoxal-P (M00916)

## Related pathways
Glycolysis / Gluconeogenesis; Citrate cycle (TCA cycle); Pentose phosphate pathway; Pentose and glucuronate interconversions; Fructose and mannose metabolism; Galactose metabolism; Ascorbate and aldarate metabolism; Fatty acid biosynthesis; Fatty acid degradation; Ubiquinone and other terpenoid-quinone biosynthesis; Oxidative phosphorylation; Arginine biosynthesis; Purine metabolism; Pyrimidine metabolism; Alanine, aspartate and glutamate metabolism; Glycine, serine and threonine metabolism; Monobactam biosynthesis; Cysteine and methionine metabolism; Valine, leucine and isoleucine degradation; Valine, leucine and isoleucine biosynthesis; Lysine biosynthesis; Lysine degradation; Arginine and proline metabolism; Histidine metabolism; Tyrosine metabolism; Phenylalanine metabolism; Benzoate degradation; Tryptophan metabolism; Phenylalanine, tyrosine and tryptophan biosynthesis; Novobiocin biosynthesis; Taurine and hypotaurine metabolism; Selenocompound metabolism; Cyanoamino acid metabolism; D-Amino acid metabolism; Glutathione metabolism; Starch and sucrose metabolism; Other glycan degradation; Amino sugar and nucleotide sugar metabolism; Streptomycin biosynthesis; Polyketide sugar unit biosynthesis; Acarbose and validamycin biosynthesis; Lipopolysaccharide biosynthesis; O-Antigen nucleotide sugar biosynthesis; Exopolysaccharide biosynthesis; Peptidoglycan biosynthesis; Teichoic acid biosynthesis; Glycerolipid metabolism; Inositol phosphate metabolism; Glycerophospholipid metabolism; Sphingolipid metabolism; Pyruvate metabolism; Xylene degradation; Chloroalkane and chloroalkene degradation; Naphthalene degradation; Aminobenzoate degradation; Glyoxylate and dicarboxylate metabolism; Propanoate metabolism; Styrene degradation; Butanoate metabolism; C5-Branched dibasic acid metabolism; One carbon pool by folate; Methane metabolism; Carbon fixation by Calvin cycle; Other carbon fixation pathways; Thiamine metabolism; Riboflavin metabolism; Vitamin B6 metabolism; Nicotinate and nicotinamide metabolism; Pantothenate and CoA biosynthesis; Biotin metabolism; Lipoic acid metabolism; Folate biosynthesis; Porphyrin metabolism; Terpenoid backbone biosynthesis; Nitrogen metabolism; Sulfur metabolism; Degradation of flavonoids; Biosynthesis of various plant secondary metabolites
